bg11-EX_photon_e:127.48-control_30Context_Model (extrevaro/e-merlin): Alternate Carbon Metabolism
Organism: an organism or community that the file does not name
17 reactions and 20 genes.
The model file names no subsystems; reactions are grouped by the subsystem or pathway that their identifiers have in BiGG, VMH, KEGG or MetaCyc, so a group may be only a fragment of its pathway.

1. Alcohol dehydrogenase (glycerol) (ALCD19), EC 1.1.1.21, 1.1.1.72
   H+ + NADH + D-Glyceraldehyde <-> NAD+ + Glycerol  (cytosol)
   Genes: SGL_RS04900

2. Glycerol dehydrogenase (GLYCDx), EC 1.1.1.6
   NAD+ + Glycerol -> H+ + NADH + Dihydroxyacetone  (cytosol)
   Genes: SGL_RS11025

3. Glycerol kinase (GLYK), EC 2.7.1.30
   ATP C10H12N5O13P3 + Glycerol -> ADP C10H12N5O10P2 + H+ + Glycerol 3-phosphate  (cytosol)
   Genes: SGL_RS11095

4. Hexokinase (D-fructose:ATP) (HEX7), EC 2.7.1.1, 2.7.1.4
   ATP C10H12N5O13P3 + D-Fructose -> ADP C10H12N5O10P2 + H+ + D-Fructose 6-phosphate  (cytosol)
   Genes: SGL_RS06955

5. Mannose-6-phosphate isomerase (MAN6PI), EC 5.3.1.8
   D-Mannose 6-phosphate <-> D-Fructose 6-phosphate  (cytosol)
   Genes: SGL_RS14110

6. Hydroxypyruvate reductase (NADH) (HPYRRx), EC 1.1.1.26, 1.1.1.29, 1.1.1.81
   H+ + NADH + Hydroxypyruvate -> NAD+ + (R)-Glycerate  (cytosol)
   Genes: SGL_RS08600 or SGL_RS17385

7. Tartronate semialdehyde reductase (TRSARr), EC 1.1.1, 1.1.1.60
   H+ + NADH + 2-Hydroxy-3-oxopropanoate <-> NAD+ + (R)-Glycerate  (cytosol)
   Genes: SGL_RS13640

8. Lacaldehyde reductase (S-propane-1,2-diol forming) (LCARS), EC 1.1.1.77
   H+ + NADH + L-Lactaldehyde <-> NAD+ + (S)-Propane-1,2-diol  (cytosol)
   Genes: SGL_RS15360

9. Deoxyribose-phosphate aldolase (DRPA), EC 4.1.2.4
   2-Deoxy-D-ribose 5-phosphate -> Acetaldehyde + Glyceraldehyde 3-phosphate  (cytosol)
   Genes: SGL_RS07490

10. Aldehyde dehydrogenase (acetaldehyde, NAD) (ALDD2x), EC 1.2.1.3, 1.2.1.5
   H2O + NAD+ + Acetaldehyde <-> 2 H+ + NADH + Acetate  (cytosol)
   Genes: SGL_RS15360

11. Phosphomannomutase (PMANM), EC 5.4.2.8
   D-Mannose 1-phosphate <-> D-Mannose 6-phosphate  (cytosol)
   Genes: SGL_RS09775 or SGL_RS17400

12. Phosphopentomutase (PPM), EC 5.4.2, 5.4.2.2, 5.4.2.7
   Alpha-D-Ribose 1-phosphate <-> Alpha-D-Ribose 5-phosphate  (cytosol)
   Genes: SGL_RS07655

13. Arginine deiminase (ARGDr), EC 3.5.3.6
   H2O + L-Arginine -> Ammonium + L-Citrulline  (cytosol)
   Genes: SGL_RS17085

14. Phosphofructokinase (PFK_2), EC 2.7.1.11, 2.7.1.144, 2.7.1.56
   ATP C10H12N5O13P3 + D-Tagatose 6-phosphate -> ADP C10H12N5O10P2 + H+ + D-Tagatose 1,6-biphosphate  (cytosol)
   Genes: SGL_RS03255

15. Phosphoglucomutase (PGMT), EC 5.4.2.2, 5.4.2.5, 5.4.2.8
   D-Glucose 1-phosphate <-> D-Glucose 6-phosphate  (cytosol)
   Genes: SGL_RS17740

16. Phosphoglycolate phosphatase (PGLYCP), EC 3.1.3.18
   H2O + 2-Phosphoglycolate -> Phosphate + Glycolate C2H3O3  (cytosol)
   Genes: SGL_RS04365 or SGL_RS06975 or SGL_RS18055

17. UDPglucose 4-epimerase (UDPG4E), EC 5.1.3.2
   UDPglucose <-> UDPgalactose  (cytosol)
   Genes: SGL_RS08980

Genes: SGL_RS04900, SGL_RS15360, SGL_RS11025, SGL_RS11095, SGL_RS06955, SGL_RS08600, SGL_RS17385, SGL_RS07490, SGL_RS14110, SGL_RS09775, SGL_RS17400, SGL_RS07655, SGL_RS17085, SGL_RS03255, SGL_RS17740, SGL_RS13640, SGL_RS04365, SGL_RS06975, SGL_RS18055, SGL_RS08980